2702.505 (emmamglass/bacterialvaginosis_interactions): Streptomycin biosynthesis
Organism: Gardnerella vaginalis
6 reactions and 10 genes.
The model file names no subsystems; reactions are grouped by the subsystem or pathway that their identifiers have in BiGG, VMH, KEGG or MetaCyc, so a group may be only a fragment of its pathway.
The model names genes by KEGG entries, such as gvg:HMPREF0421_20399. These are probably homologs, not this organism's own genes.

- Glucose-1-phosphate + TTP ⇌ dTDPglucose + PPi in the cytosol. Dttp:Alpha-D-Glucose-1-Phosphate Thymidylyltransferase (EC 2.7.7.24), encoded by gvg:HMPREF0421_20399.
- dTDPglucose → dTDP-4-oxo-6-deoxy-D-glucose + H2O in the cytosol. Dtdp-Glucose 4,6-Dehydratase (EC 4.2.1.46), encoded by gvg:HMPREF0421_20401.
- dTDP-4-oxo-6-deoxy-D-glucose ⇌ dTDP-4-oxo-L-rhamnose in the cytosol. dTDP-4-dehydro-6-deoxy-D-glucose 3,5-epimerase (EC 5.1.3.13), encoded by mhos:CXR34_13810.
- D-Glucose + ATP ⇌ D-glucose-6-phosphate + ADP + H+ in the cytosol. Hexokinase (EC 2.7.1.1, 2.7.1.2), encoded by gvh:HMPREF9231_0053 or gvg:HMPREF0421_20897 or cazo:G3A45_06055 or pmo:Pmob_0855 or tto:Thethe_01622.
- 6-O-phosphonato-alpha-D-glucopyranose → Inositol 3-phosphate in the cytosol. 1D-myo-inositol-3-phosphate lyase (isomerizing) (EC 5.5.1.4), encoded by gvh:HMPREF9231_1287.
- H2O + Inositol 3-phosphate → Phosphate + L-Inositol in the cytosol. Myo-Inositol-1(Or 4)-Monophosphatase (EC 3.1.3.25), encoded by gvg:HMPREF0421_20796.